Reactions with no subsystem in Pseudodesulfovibrio aespoeensis Aspo-2 (part 1 of 2)
Subsystem of KBase model GCF_000176915.2, a genome-scale metabolic model of Pseudodesulfovibrio aespoeensis Aspo-2. It holds 200 reactions and 164 genes.

1. palmitoyl-lipoteichoic acid synthesis (n=24), linked, glucose substituted, EC 2.4.1.52
   24 UDP-glucose + Palmitoyllipoteichoic acid (n=24), linked, unsubstituted <=> 24 UDP + Palmitoyllipoteichoic acid (n=24), linked, glucose substituted  (cytosol)
   Genes: DAES_RS13590

2. FACOAL160(ISO), EC 6.2.1.3
   ATP + CoA + fa6 => PPi + AMP + fa6coa  (cytosol)
   Genes: DAES_RS16225 and DAES_RS14915 and DAES_RS13330 and DAES_RS02685 and DAES_RS14310

3. isohexadecanoyl-1-acylglycerol-3-phosphate O-acyltransferase, EC 2.3.1.51
   fa6coa + 1-isohexadecanoyl-sn-glycerol 3-phosphate => CoA + H+ + 1,2-diisohexadecanoyl-sn-glycerol 3-phosphate  (cytosol)
   Genes: DAES_RS10965

4. isohexadecanoyl-phosphatidate cytidylyltransferase, EC 2.7.7.41
   CTP + 1,2-diisohexadecanoyl-sn-glycerol 3-phosphate <=> PPi + H+ + CDP-1,2-diisohexadecanoylglycerol  (cytosol)
   Genes: DAES_RS11025

5. isohexadecanoyl-CDPdiacylglycerol-serine O-phosphatidyltransferase, EC 2.7.8.8
   L-Serine + CDP-1,2-diisohexadecanoylglycerol => CMP + 2 H+ + Diisohexadecanoylphosphatidylserine  (cytosol)
   Genes: DAES_RS09630

6. isohexadecanoyl-phosphatidylserine decarboxylase, EC 4.1.1.65
   2 H+ + Diisohexadecanoylphosphatidylserine <=> CO2 + Diisohexadecanoylphosphatidylethanolamine  (cytosol)
   Genes: DAES_RS09635

7. isohexadecanoyl-CDPdiacylglycerol:sn-glycerol-3-phosphate 3-phosphatidyltransferase, EC 2.7.8.5
   Glycerol-3-phosphate + CDP-1,2-diisohexadecanoylglycerol <=> CMP + Diisohexadecanoylphosphatidylglycerophosphate  (cytosol)
   Genes: DAES_RS09185 and DAES_RS17020

8. isohexadecanoyl-Phosphatidylglycerophosphate phosphohydrolase, EC 3.1.3.27
   H2O + Diisohexadecanoylphosphatidylglycerophosphate => Phosphate + H+ + Diisohexadecanoylphosphatidylglycerol  (cytosol)
   Genes: DAES_RS07165

9. isohexadecanoyl-cardiolipin synthase
   2 Diisohexadecanoylphosphatidylglycerol <=> Glycerol + Isohexadecanoylcardiolipin (B. subtilis)  (cytosol)
   Genes: DAES_RS09050

10. stearoyl-cardiolipin synthase
   2 Phosphatidylglycerol dioctadecanoyl <=> Glycerol + Stearoylcardiolipin (B. subtilis)  (cytosol)
   Genes: DAES_RS09050

11. isoheptadecanoyl-cardiolipin synthase
   2 Diisoheptadecanoylphosphatidylglycerol <=> Glycerol + Isoheptadecanoylcardiolipin (B. subtilis)  (cytosol)
   Genes: DAES_RS09050

12. anteisoheptadecanoyl-cardiolipin synthase
   2 Dianteisoheptadecanoylphosphatidylglycerol <=> Glycerol + Anteisoheptadecanoylcardiolipin (B. subtilis)  (cytosol)
   Genes: DAES_RS09050

13. myristoyl-cardiolipin synthase
   2 Phosphatidylglycerol ditetradecanoyl <=> Glycerol + Myristoylcardiolipin (B. subtilis)  (cytosol)
   Genes: DAES_RS09050

14. isopentadecanoyl-cardiolipin synthase
   2 Diisopentadecanoylphosphatidylglycerol <=> Glycerol + Isopentadecanoylcardiolipin (B. subtilis)  (cytosol)
   Genes: DAES_RS09050

15. palmitoyl-cardiolipin synthase
   2 Phosphatidylglycerol dihexadecanoyl <=> Glycerol + Palmitoylcardiolipin (B. subtilis)  (cytosol)
   Genes: DAES_RS09050

16. isotetradecanoyl-cardiolipin synthase
   2 Diisotetradecanoylphosphatidylglycerol <=> Glycerol + Isotetradecanoylcardiolipin (B. subtilis)  (cytosol)
   Genes: DAES_RS09050

17. anteisopentadecanoyl-cardiolipin synthase
   2 Dianteisopentadecanoylphosphatidylglycerol <=> Glycerol + Anteisopentadecanoylcardiolipin (B. subtilis)  (cytosol)
   Genes: DAES_RS09050

18. GramNegativeBiomass auto biomass
   35.5403 H2O + 40.1102 ATP + 0.00309647 NAD + 0.00309647 NADP + 0.00309647 CoA + 0.00309647 FAD + 0.00309647 Pyridoxal phosphate + 0.00309647 S-Adenosyl-L-methionine + 0.219088 L-Glutamate + 0.00309647 Heme + 0.00309647 Mn2+ + 0.50987 Glycine + 0.00309647 Zn2+ + 0.427934 L-Alanine + 0.135407 GTP + 0.285438 L-Lysine + 0.200831 L-Aspartate + 0.00309647 GSH + 0.00309647 Sulfate + 0.246697 L-Arginine + 0.0841036 CTP + 0.219088 L-Glutamine + 0.179456 L-Serine + 0.00309647 TPP + 0.00309647 Cu2+ + 0.127801 L-Methionine + 0.0908319 UTP + 0.00309647 Ca2+ + 0.0472019 L-Tryptophan + 0.154519 L-Phenylalanine + 0.120677 L-Tyrosine + 0.0761465 L-Cysteine + 0.00309647 Tetrahydrofolate + 0.00309647 Cl- + 0.375389 L-Leucine + 0.0119819 dATP + 0.00309647 Putrescine + 0.0792636 L-Histidine + 0.184355 L-Proline + 0.200831 L-Asparagine + 0.00309647 Co2+ + 0.352233 L-Valine + 0.211073 L-Threonine + 0.00309647 Calomide + 0.00309647 10-Formyltetrahydrofolate + 0.00309647 K+ + 0.00309647 Riboflavin + 0.0200553 dGTP + 0.00309647 Mg + 0.00309647 Spermidine + 0.241799 L-Isoleucine + 0.00309647 5-Methyltetrahydrofolate + 0.0200553 dCTP + 0.0119819 TTP + 0.00309647 Siroheme + 0.0250106 Bactoprenyl diphosphate + 0.00309647 Fe2+ + 0.00309647 fe3 + 0.00309647 ACP + 0.00309647 2-Demethylmenaquinone 8 + 0.0250106 core oligosaccharide lipid A + 0.00309647 Menaquinone 8 + 0.010648 phosphatidylethanolamine dioctadecanoyl + 0.010648 Phosphatidylglycerol dioctadecanoyl + 0.00309647 Ubiquinone-8 + 0.0250106 Peptidoglycan polymer (n subunits) + 0.010648 Diisoheptadecanoylphosphatidylethanolamine + 0.010648 Dianteisoheptadecanoylphosphatidylethanolamine + 0.010648 Diisoheptadecanoylphosphatidylglycerol + 0.010648 Dianteisoheptadecanoylphosphatidylglycerol + 0.010648 Stearoylcardiolipin (B. subtilis) + 0.010648 Isoheptadecanoylcardiolipin (B. subtilis) + 0.010648 Anteisoheptadecanoylcardiolipin (B. subtilis) + Protein biosynthesis + DNA replication + RNA transcription => 40 ADP + 39.9969 Phosphate + 0.484592 PPi + 40 H+ + 0.00309647 Dimethylbenzimidazole + 0.00309647 Cobinamide + Biomass + 0.00309647 apo-ACP + 0.0250106 Peptidoglycan polymer (n-1 subunits)  (cytosol)

19. Peptidoglycan subunit synthesis
   Undecaprenyl-diphospho-N-acetylmuramoyl--N-acetylglucosamine-L-ala-D-glu-meso-2-6-diaminopimeloyl-D-ala-D-ala + Peptidoglycan polymer (n-1 subunits) <=> Bactoprenyl diphosphate + Peptidoglycan polymer (n subunits)  (cytosol)
   Genes: DAES_RS16345 and DAES_RS06060

20. isohexadecanoyl-glycerol-3-phosphate O-acyltransferase, EC 2.3.1.15
   Glycerol-3-phosphate + fa6coa => CoA + 1-isohexadecanoyl-sn-glycerol 3-phosphate  (cytosol)
   Genes: DAES_RS14030 and DAES_RS05230

21. 14-methyl-pentadecanoyl-ACP:[acyl-carrier-protein] transferase, EC 2.3.1.0
   CoA + 2 H+ + 14-methyl-pentadecanoyl-ACP <=> fa6coa + ACP  (cytosol)
   Genes: DAES_RS15870

22. [Acyl-carrier-protein] acetyltransferase
   CoA + Myristoyl-ACP <=> Myristoyl-CoA + ACP  (cytosol)
   Genes: DAES_RS15870

23. myristoyl-glycerol-3-phosphate O-acyltransferase, EC 2.3.1.15
   Glycerol-3-phosphate + Myristoyl-CoA => CoA + 1-tetradecanoyl-sn-glycerol 3-phosphate  (cytosol)
   Genes: DAES_RS14030 and DAES_RS05230

24. myristoyl-1-acylglycerol-3-phosphate O-acyltransferase, EC 2.3.1.51
   H+ + Myristoyl-CoA + 1-tetradecanoyl-sn-glycerol 3-phosphate => CoA + 1,2-ditetradecanoyl-sn-glycerol 3-phosphate  (cytosol)
   Genes: DAES_RS10965

25. stearyl-ACP:[acyl-carrier-protein] transferase, EC 2.3.1.3
   CoA + H+ + Octodecanoyl-ACP <=> strcoa + ACP  (cytosol)
   Genes: DAES_RS15870

26. stearoyl-1-acylglycerol-3-phosphate O-acyltransferase, EC 2.3.1.51
   H+ + strcoa + 1-octadecanoyl-sn-glycerol 3-phosphate => CoA + 1,2-dioctadecanoyl-sn-glycerol 3-phosphate  (cytosol)
   Genes: DAES_RS10965

27. 13-methyl-tetra-decanoyl-ACP:[acyl-carrier-protein] transferase, EC 2.3.1.0
   CoA + 2 H+ + 13-methyl-tetra-decanoyl-ACP <=> fa3coa + ACP  (cytosol)
   Genes: DAES_RS15870

28. isopentadecanoyl-glycerol-3-phosphate O-acyltransferase, EC 2.3.1.15
   Glycerol-3-phosphate + fa3coa => CoA + 1-isopentadecanoyl-sn-glycerol 3-phosphate  (cytosol)
   Genes: DAES_RS14030 and DAES_RS05230

29. isopentadecanoyl-1-acylglycerol-3-phosphate O-acyltransferase, EC 2.3.1.51
   fa3coa + 1-isopentadecanoyl-sn-glycerol 3-phosphate => CoA + H+ + 1,2-diisopentadecanoyl-sn-glycerol 3-phosphate  (cytosol)
   Genes: DAES_RS10965

30. isopentadecanoyl-phosphatidate cytidylyltransferase, EC 2.7.7.41
   CTP + 1,2-diisopentadecanoyl-sn-glycerol 3-phosphate <=> PPi + H+ + CDP-1,2-diisopentadecanoylglycerol  (cytosol)
   Genes: DAES_RS11025

31. isopentadecanoyl-CDPdiacylglycerol:sn-glycerol-3-phosphate 3-phosphatidyltransferase, EC 2.7.8.5
   Glycerol-3-phosphate + CDP-1,2-diisopentadecanoylglycerol <=> CMP + Diisopentadecanoylphosphatidylglycerophosphate  (cytosol)
   Genes: DAES_RS09185 and DAES_RS17020

32. isopentadecanoyl-Phosphatidylglycerophosphate phosphohydrolase, EC 3.1.3.27
   H2O + Diisopentadecanoylphosphatidylglycerophosphate => Phosphate + H+ + Diisopentadecanoylphosphatidylglycerol  (cytosol)
   Genes: DAES_RS07165

33. isopentadecanoyl-CDPdiacylglycerol-serine O-phosphatidyltransferase, EC 2.7.8.8
   L-Serine + CDP-1,2-diisopentadecanoylglycerol => CMP + 2 H+ + Diisopentadecanoylphosphatidylserine  (cytosol)
   Genes: DAES_RS09630

34. isopentadecanoyl-phosphatidylserine decarboxylase, EC 4.1.1.65
   2 H+ + Diisopentadecanoylphosphatidylserine <=> CO2 + Diisopentadecanoylphosphatidylethanolamine  (cytosol)
   Genes: DAES_RS09635

35. 2-methylbutanoyl-CoA:[acyl-carrier-protein] transferase, EC 2.3.1.0
   2-Methylbutyryl-CoA + ACP <=> CoA + H+ + 2-methylbutyryl-ACP  (cytosol)
   Genes: DAES_RS15870

36. 4-methyl-3-oxo-hexanoyl-ACP:malonyl-[acyl-carrier-protein] C-acyltransferase (decarboxylating), EC 2.3.1.0
   Malonyl-acyl-carrierprotein- + 2-methylbutyryl-ACP => CO2 + ACP + 4-methyl-3-oxo-hexanoyl-ACP  (cytosol)
   Genes: DAES_RS14010 and DAES_RS14025

37. 2-methylpropionyl-CoA:[acyl-carrier-protein] transferase, EC 2.3.1.0
   Isobutyryl-CoA + ACP <=> CoA + H+ + isobutyryl-ACP  (cytosol)
   Genes: DAES_RS15870

38. 2-methylpropionyl-ACP:malonyl-[acyl-carrier-protein] C-acyltransferase (decarboxylating), EC 2.3.1.0
   Malonyl-acyl-carrierprotein- + isobutyryl-ACP => CO2 + ACP + 4-methyl-3-oxo-pentanoyl-ACP  (cytosol)
   Genes: DAES_RS14010 and DAES_RS14025

39. 14-methyl-hexa-decanoyl-ACP:[acyl-carrier-protein] transferase, EC 2.3.1.0
   CoA + 2 H+ + 14-methyl-hexa-decanoyl-ACP <=> fa12coa + ACP  (cytosol)
   Genes: DAES_RS15870

40. anteisoheptadecanoyl-1-acylglycerol-3-phosphate O-acyltransferase, EC 2.3.1.51
   fa12coa + 1-anteisoheptadecanoyl-sn-glycerol 3-phosphate => CoA + H+ + 1,2-dianteisoheptadecanoyl-sn-glycerol 3-phosphate  (cytosol)
   Genes: DAES_RS10965

41. anteisoheptadecanoyl-phosphatidate cytidylyltransferase, EC 2.7.7.41
   CTP + 1,2-dianteisoheptadecanoyl-sn-glycerol 3-phosphate <=> PPi + H+ + CDP-1,2-dianteisoheptadecanoylglycerol  (cytosol)
   Genes: DAES_RS11025

42. anteisoheptadecanoyl-CDPdiacylglycerol-serine O-phosphatidyltransferase, EC 2.7.8.8
   L-Serine + CDP-1,2-dianteisoheptadecanoylglycerol => CMP + 2 H+ + Dianteisoheptadecanoylphosphatidylserine  (cytosol)
   Genes: DAES_RS09630

43. anteisoheptadecanoyl-phosphatidylserine decarboxylase, EC 4.1.1.65
   2 H+ + Dianteisoheptadecanoylphosphatidylserine <=> CO2 + Dianteisoheptadecanoylphosphatidylethanolamine  (cytosol)
   Genes: DAES_RS09635

44. anteisoheptadecanoyl-CDPdiacylglycerol:sn-glycerol-3-phosphate 3-phosphatidyltransferase, EC 2.7.8.5
   Glycerol-3-phosphate + CDP-1,2-dianteisoheptadecanoylglycerol <=> CMP + Dianteisoheptadecanoylphosphatidylglycerophosphate  (cytosol)
   Genes: DAES_RS09185 and DAES_RS17020

45. anteisoheptadecanoyl-Phosphatidylglycerophosphate phosphohydrolase, EC 3.1.3.27
   H2O + Dianteisoheptadecanoylphosphatidylglycerophosphate => Phosphate + H+ + Dianteisoheptadecanoylphosphatidylglycerol  (cytosol)
   Genes: DAES_RS07165

46. anteisoheptadecanoyl-glycerol-3-phosphate O-acyltransferase, EC 2.3.1.15
   Glycerol-3-phosphate + fa12coa => CoA + 1-anteisoheptadecanoyl-sn-glycerol 3-phosphate  (cytosol)
   Genes: DAES_RS14030 and DAES_RS05230

47. 12-methyl-tetra-decanoyl-ACP:[acyl-carrier-protein] transferase, EC 2.3.1.0
   CoA + 2 H+ + 12-methyl-tetra-decanoyl-ACP <=> fa4coa + ACP  (cytosol)
   Genes: DAES_RS15870

48. anteisopentadecanoyl-glycerol-3-phosphate O-acyltransferase, EC 2.3.1.15
   Glycerol-3-phosphate + fa4coa => CoA + 1-anteisopentadecanoyl-sn-glycerol 3-phosphate  (cytosol)
   Genes: DAES_RS14030 and DAES_RS05230

49. anteisopentadecanoyl-1-acylglycerol-3-phosphate O-acyltransferase, EC 2.3.1.51
   fa4coa + 1-anteisopentadecanoyl-sn-glycerol 3-phosphate => CoA + H+ + 1,2-dianteisopentadecanoyl-sn-glycerol 3-phosphate  (cytosol)
   Genes: DAES_RS10965

50. anteisopentadecanoyl-phosphatidate cytidylyltransferase, EC 2.7.7.41
   CTP + 1,2-dianteisopentadecanoyl-sn-glycerol 3-phosphate <=> PPi + H+ + CDP-1,2-dianteisopentadecanoylglycerol  (cytosol)
   Genes: DAES_RS11025

51. anteisopentadecanoyl-CDPdiacylglycerol-serine O-phosphatidyltransferase, EC 2.7.8.8
   L-Serine + CDP-1,2-dianteisopentadecanoylglycerol => CMP + 2 H+ + Dianteisopentadecanoylphosphatidylserine  (cytosol)
   Genes: DAES_RS09630

52. anteisopentadecanoyl-phosphatidylserine decarboxylase, EC 4.1.1.65
   2 H+ + Dianteisopentadecanoylphosphatidylserine <=> CO2 + Dianteisopentadecanoylphosphatidylethanolamine  (cytosol)
   Genes: DAES_RS09635

53. anteisopentadecanoyl-CDPdiacylglycerol:sn-glycerol-3-phosphate 3-phosphatidyltransferase, EC 2.7.8.5
   Glycerol-3-phosphate + CDP-1,2-dianteisopentadecanoylglycerol <=> CMP + Dianteisopentadecanoylphosphatidylglycerophosphate  (cytosol)
   Genes: DAES_RS09185 and DAES_RS17020

54. anteisopentadecanoyl-Phosphatidylglycerophosphate phosphohydrolase, EC 3.1.3.27
   H2O + Dianteisopentadecanoylphosphatidylglycerophosphate => Phosphate + H+ + Dianteisopentadecanoylphosphatidylglycerol  (cytosol)
   Genes: DAES_RS07165

55. 12-methyl-tridecanoyl-ACP:[acyl-carrier-protein] transferase, EC 2.3.1.0
   CoA + 2 H+ + 12-methyl-tridecanoyl-ACP <=> fa1coa + ACP  (cytosol)
   Genes: DAES_RS15870

56. isotetradecanoyl-1-acylglycerol-3-phosphate O-acyltransferase, EC 2.3.1.51
   fa1coa + 1-isotetradecanoyl-sn-glycerol 3-phosphate => CoA + H+ + 1,2-diisotetradecanoyl-sn-glycerol 3-phosphate  (cytosol)
   Genes: DAES_RS10965

57. isotetradecanoyl-phosphatidate cytidylyltransferase, EC 2.7.7.41
   CTP + 1,2-diisotetradecanoyl-sn-glycerol 3-phosphate <=> PPi + H+ + CDP-1,2-diisotetradecanoylglycerol  (cytosol)
   Genes: DAES_RS11025

58. isotetradecanoyl-CDPdiacylglycerol-serine O-phosphatidyltransferase, EC 2.7.8.8
   L-Serine + CDP-1,2-diisotetradecanoylglycerol => CMP + 2 H+ + Diisotetradecanoylphosphatidylserine  (cytosol)
   Genes: DAES_RS09630

59. isotetradecanoyl-phosphatidylserine decarboxylase, EC 4.1.1.65
   2 H+ + Diisotetradecanoylphosphatidylserine <=> CO2 + Diisotetradecanoylphosphatidylethanolamine  (cytosol)
   Genes: DAES_RS09635

60. isotetradecanoyl-CDPdiacylglycerol:sn-glycerol-3-phosphate 3-phosphatidyltransferase, EC 2.7.8.5
   Glycerol-3-phosphate + CDP-1,2-diisotetradecanoylglycerol <=> CMP + Diisotetradecanoylphosphatidylglycerophosphate  (cytosol)
   Genes: DAES_RS09185 and DAES_RS17020

61. isotetradecanoyl-Phosphatidylglycerophosphate phosphohydrolase, EC 3.1.3.27
   H2O + Diisotetradecanoylphosphatidylglycerophosphate => Phosphate + H+ + Diisotetradecanoylphosphatidylglycerol  (cytosol)
   Genes: DAES_RS07165

62. isotetradecanoyl-glycerol-3-phosphate O-acyltransferase, EC 2.3.1.15
   Glycerol-3-phosphate + fa1coa => CoA + 1-isotetradecanoyl-sn-glycerol 3-phosphate  (cytosol)
   Genes: DAES_RS14030 and DAES_RS05230

63. 15-methyl-hexa-decanoyl-ACP:[acyl-carrier-protein] transferase, EC 2.3.1.0
   CoA + 2 H+ + 15-methyl-hexa-decanoyl-ACP <=> fa11coa + ACP  (cytosol)
   Genes: DAES_RS15870

64. isoheptadecanoyl-glycerol-3-phosphate O-acyltransferase, EC 2.3.1.15
   Glycerol-3-phosphate + fa11coa => CoA + 1-isoheptadecanoyl-sn-glycerol 3-phosphate  (cytosol)
   Genes: DAES_RS14030 and DAES_RS05230

65. isoheptadecanoyl-1-acylglycerol-3-phosphate O-acyltransferase, EC 2.3.1.51
   fa11coa + 1-isoheptadecanoyl-sn-glycerol 3-phosphate => CoA + H+ + 1,2-diisoheptadecanoyl-sn-glycerol 3-phosphate  (cytosol)
   Genes: DAES_RS10965

66. isoheptadecanoyl-phosphatidate cytidylyltransferase, EC 2.7.7.41
   CTP + 1,2-diisoheptadecanoyl-sn-glycerol 3-phosphate <=> PPi + H+ + CDP-1,2-diisoheptadecanoylglycerol  (cytosol)
   Genes: DAES_RS11025

67. isoheptadecanoyl-CDPdiacylglycerol-serine O-phosphatidyltransferase, EC 2.7.8.8
   L-Serine + CDP-1,2-diisoheptadecanoylglycerol => CMP + 2 H+ + Diisoheptadecanoylphosphatidylserine  (cytosol)
   Genes: DAES_RS09630

68. isoheptadecanoyl-phosphatidylserine decarboxylase, EC 4.1.1.65
   2 H+ + Diisoheptadecanoylphosphatidylserine <=> CO2 + Diisoheptadecanoylphosphatidylethanolamine  (cytosol)
   Genes: DAES_RS09635

69. isoheptadecanoyl-CDPdiacylglycerol:sn-glycerol-3-phosphate 3-phosphatidyltransferase, EC 2.7.8.5
   Glycerol-3-phosphate + CDP-1,2-diisoheptadecanoylglycerol <=> CMP + Diisoheptadecanoylphosphatidylglycerophosphate  (cytosol)
   Genes: DAES_RS09185 and DAES_RS17020

70. isoheptadecanoyl-Phosphatidylglycerophosphate phosphohydrolase, EC 3.1.3.27
   H2O + Diisoheptadecanoylphosphatidylglycerophosphate => Phosphate + H+ + Diisoheptadecanoylphosphatidylglycerol  (cytosol)
   Genes: DAES_RS07165

71. 3-methylbutanoyl-CoA:[acyl-carrier-protein] transferase, EC 2.3.1.0
   Isovaleryl-CoA + ACP <=> CoA + H+ + isovaleryl-ACP  (cytosol)
   Genes: DAES_RS15870

72. 3-methylbutanoyl-ACP:malonyl-[acyl-carrier-protein] C-acyltransferase (decarboxylating), EC 2.3.1.0
   Malonyl-acyl-carrierprotein- + isovaleryl-ACP => CO2 + ACP + 5-methyl-3-oxo-hexanoyl-ACP  (cytosol)
   Genes: DAES_RS14010 and DAES_RS14025

73. 5-methyl-3-oxo-hexanoyl-ACP:NADP+ oxidoreductase, EC 1.1.1.0
   NADPH + H+ + 5-methyl-3-oxo-hexanoyl-ACP <=> NADP + 5-methyl-3-hydroxy-hexanoyl-ACP  (cytosol)
   Genes: DAES_RS09930 and DAES_RS14020 and DAES_RS10925

74. 5-methyl-3-hydroxy-hexanoyl-ACP hydro-lyase, EC 4.2.1.0
   5-methyl-3-hydroxy-hexanoyl-ACP => H2O + 5-methyl-trans-hex-2-enoyl-ACP  (cytosol)

75. 5-methyl-trans-hex-2-enoyl-ACP:NAD+ oxidoreductase (A-specific), EC 1.3.1.0
   NADH + H+ + 5-methyl-trans-hex-2-enoyl-ACP => NAD + 5-methyl-hexanoyl-ACP  (cytosol)

76. 5-methyl-hexanoyl-ACP:malonyl-[acyl-carrier-protein] C-acyltransferase (decarboxylating), EC 2.3.1.0
   Malonyl-acyl-carrierprotein- + 5-methyl-hexanoyl-ACP => CO2 + ACP + 7-methyl-3-oxo-octanoyl-ACP  (cytosol)
   Genes: DAES_RS14010 and DAES_RS14025

77. 7-methyl-3-oxo-octanoyl-ACP:NADP+ oxidoreductase, EC 1.1.1.0
   NADPH + H+ + 7-methyl-3-oxo-octanoyl-ACP <=> NADP + 7-methyl-3-hydroxy-octanoyl-ACP  (cytosol)
   Genes: DAES_RS09930 and DAES_RS14020 and DAES_RS10925

78. 7-methyl-3-hydroxy-octanoyl-ACP hydro-lyase, EC 4.2.1.0
   7-methyl-3-hydroxy-octanoyl-ACP => H2O + 7-methyl-trans-oct-2-enoyl-ACP  (cytosol)

79. 7-methyl-trans-oct-2-enoyl-ACP:NAD+ oxidoreductase (A-specific), EC 1.3.1.0
   NADH + H+ + 7-methyl-trans-oct-2-enoyl-ACP => NAD + 7-methyl-octanoyl-ACP  (cytosol)

80. 7-methyl-octanoyl-ACP:malonyl-[acyl-carrier-protein] C-acyltransferase (decarboxylating), EC 2.3.1.0
   Malonyl-acyl-carrierprotein- + 7-methyl-octanoyl-ACP => CO2 + ACP + 9-methyl-3-oxo-decanoyl-ACP  (cytosol)
   Genes: DAES_RS14010 and DAES_RS14025

81. 9-methyl-3-oxo-decanoyl-ACP:NADP+ oxidoreductase, EC 1.1.1.0
   NADPH + H+ + 9-methyl-3-oxo-decanoyl-ACP <=> NADP + 9-methyl-3-hydroxy-decanoyl-ACP  (cytosol)
   Genes: DAES_RS09930 and DAES_RS14020 and DAES_RS10925

82. 9-methyl-3-hydroxy-decanoyl-ACP hydro-lyase, EC 4.2.1.0
   9-methyl-3-hydroxy-decanoyl-ACP => H2O + 9-methyl-trans-dec-2-enoyl-ACP  (cytosol)

83. 9-methyl-trans-dec-2-enoyl-ACP:NAD+ oxidoreductase (A-specific), EC 1.3.1.0
   NADH + H+ + 9-methyl-trans-dec-2-enoyl-ACP => NAD + 9-methyl-decanoyl-ACP  (cytosol)

84. 9-methyl-decanoyl-ACP:malonyl-[acyl-carrier-protein] C-acyltransferase (decarboxylating), EC 2.3.1.0
   Malonyl-acyl-carrierprotein- + 9-methyl-decanoyl-ACP => CO2 + ACP + 11-methyl-3-oxo-dodecanoyl-ACP  (cytosol)
   Genes: DAES_RS14010 and DAES_RS14025

85. 11-methyl-3-oxo-dodecanoyl-ACP:NADP+ oxidoreductase, EC 1.1.1.0
   NADPH + H+ + 11-methyl-3-oxo-dodecanoyl-ACP <=> NADP + 11-methyl-3-hydroxy-dodecanoyl-ACP  (cytosol)
   Genes: DAES_RS09930 and DAES_RS14020 and DAES_RS10925

86. 11-methyl-3-hydroxy-dodecanoyl-ACP hydro-lyase, EC 4.2.1.0
   11-methyl-3-hydroxy-dodecanoyl-ACP => H2O + 11-methyl-trans-dodec-2-enoyl-ACP  (cytosol)

87. 11-methyl-trans-dodec-2-enoyl-ACP:NAD+ oxidoreductase (A-specific), EC 1.3.1.0
   NADH + H+ + 11-methyl-trans-dodec-2-enoyl-ACP => NAD + 11-methyl-dodecanoyl-ACP  (cytosol)

88. 11-methyl-dodecanoyl-ACP:malonyl-[acyl-carrier-protein] C-acyltransferase (decarboxylating), EC 2.3.1.0
   Malonyl-acyl-carrierprotein- + 11-methyl-dodecanoyl-ACP => CO2 + ACP + 13-methyl-3-oxo-tetra-decanoyl-ACP  (cytosol)
   Genes: DAES_RS14010 and DAES_RS14025

89. 13-methyl-3-oxo-tetra-decanoyl-ACP:NADP+ oxidoreductase, EC 1.1.1.0
   NADPH + H+ + 13-methyl-3-oxo-tetra-decanoyl-ACP <=> NADP + 13-methyl-3-hydroxy-tetra-decanoyl-ACP  (cytosol)
   Genes: DAES_RS09930 and DAES_RS14020 and DAES_RS10925

90. 13-methyl-3-hydroxy-tetra-decanoyl-ACP hydro-lyase, EC 4.2.1.0
   13-methyl-3-hydroxy-tetra-decanoyl-ACP => H2O + 13-methyl-trans-tetra-dec-2-enoyl-ACP  (cytosol)

91. 13-methyl-trans-tetra-dec-2-enoyl-ACP:NAD+ oxidoreductase (A-specific), EC 1.3.1.0
   NADH + H+ + 13-methyl-trans-tetra-dec-2-enoyl-ACP => NAD + 13-methyl-tetra-decanoyl-ACP  (cytosol)

92. 13-methyl-tetra-decanoyl-ACP:malonyl-[acyl-carrier-protein] C-acyltransferase (decarboxylating), EC 2.3.1.0
   Malonyl-acyl-carrierprotein- + 13-methyl-tetra-decanoyl-ACP => CO2 + ACP + 15-methyl-3-oxo-hexa-decanoyl-ACP  (cytosol)
   Genes: DAES_RS14010 and DAES_RS14025

93. 15-methyl-3-oxo-hexa-decanoyl-ACP:NADP+ oxidoreductase, EC 1.1.1.0
   NADPH + H+ + 15-methyl-3-oxo-hexa-decanoyl-ACP <=> NADP + 15-methyl-3-hydroxy-hexa-decanoyl-ACP  (cytosol)
   Genes: DAES_RS09930 and DAES_RS14020 and DAES_RS10925